AOryzifermentans (Anna-cell/mimeco): menaquinol-8 biosynthesis
Organism: an organism or community that the file does not name
3 reactions and 1 gene.

1. rxn04674, EC 2.1.1.163
   S-Adenosyl-L-methionine + Demethylphylloquinone → H+ + S-Adenosyl-homocysteine + Vitamin K1  (cytosol)
   Genes: WP_006115302.1

2. S-adenosylmethione:2-demthylmenaquinole methyltransferase (menaquinone 8), EC 2.1.1.163
   S-Adenosyl-L-methionine + 2-Demethylmenaquinol 8 → H+ + S-Adenosyl-homocysteine + Menaquinol 8  (cytosol)
   Genes: WP_006115302.1

3. RXN-9220, EC 2.1.1.163
   S-Adenosyl-L-methionine + 2-[(2E,6E,10E,14E,18E)-3,7,11,15,19,23-hexamethyltetracosa-2,6,10,14,18,22-hexaen-1-yl]naphthalene-1,4-diol → H+ + S-Adenosyl-homocysteine + Menaquinol6  (cytosol)
   Genes: WP_006115302.1